# Cardiolipin Biosynthesis CL(i-12:0/i-12:0/15:0/a-21:0) (SMP0431027)

Organism: Mus musculus
Category: Metabolite Pathway / Metabolic

## Description
Cardiolipin (CL) is an important component of the inner mitochondrial membrane where it constitutes about 20% of the total lipid composition. It is essential for the optimal function of numerous enzymes that are involved in mitochondrial energy metabolism (Wikipedia). Cardiolipin biosynthesis occurs mainly in the mitochondria, but there also exists an alternative synthesis route for CDP-diacylglycerol that takes place in the endoplasmic reticulum. This second route may supplement this pathway. All membrane-localized enzymes are coloured dark green in the image. First, dihydroxyacetone phosphate (or glycerone phosphate) from glycolysis is used by the cytosolic enzyme glycerol-3-phosphate dehydrogenase [NAD(+)] to synthesize sn-glycerol 3-phosphate. Second, the mitochondrial outer membrane enzyme glycerol-3-phosphate acyltransferase esterifies an acyl-group to the sn-1 position of sn-glycerol 3-phosphate to form 1-acyl-sn-glycerol 3-phosphate (lysophosphatidic acid or LPA). Third, the enzyme 1-acyl-sn-glycerol-3-phosphate acyltransferase converts LPA into phosphatidic acid (PA or 1,2-diacyl-sn-glycerol 3-phosphate) by esterifying an acyl-group to the sn-2 position of the glycerol backbone. PA is then transferred to the inner mitochondrial membrane to continue cardiolipin synthesis. Fourth, magnesium-dependent phosphatidate cytidylyltransferase catalyzes the conversion of PA into CDP-diacylglycerol. Fifth, CDP-diacylglycerol--glycerol-3-phosphate 3-phosphatidyltransferase synthesizes phosphatidylglycerophosphate (PGP). Sixth, phosphatidylglycerophosphatase and protein-tyrosine phosphatase dephosphorylates PGP to form phosphatidylglycerol (PG). Last, cardiolipin synthase catalyzes the synthesis of cardiolipin by transferring a phosphatidyl group from a second CDP-diacylglycerol to PG. It requires a divalent metal cation cofactor.

## Reactions among these elements
1. Dihydroxyacetone phosphate + NADH => Glycerol 3-phosphate + NAD; catalysed by Glycerol-3-phosphate dehydrogenase [NAD(+)], cytoplasmic (Gpd1)
2. Isododecanoyl-CoA + Glycerol 3-phosphate => Coenzyme A + LysoPA(i-12:0/0:0); catalysed by Glycerol-3-phosphate acyltransferase
3. LysoPA(i-12:0/0:0) + Isododecanoyl-CoA => PA(i-12:0/i-12:0) + Coenzyme A; catalysed by 1-Acyl-sn-glycerol-3-phosphate acyltransferase epsilon
4. Cytidine triphosphate + PA(i-12:0/i-12:0) => Pyrophosphate + CDP-DG(i-12:0/i-12:0); catalysed by Phosphatidate cytidylyltransferase 2
5. CDP-DG(i-12:0/i-12:0) + Glycerol 3-phosphate => PGP(i-12:0/i-12:0) + Cytidine monophosphate; catalysed by CDP-diacylglycerol--glycerol-3-phosphate 3-phosphatidyltransferase, mitochondrial

## Proteins
Glycerol-3-phosphate dehydrogenase [NAD(+)], cytoplasmic (Gpd1, P13707); Glycerol-3-phosphate dehydrogenase [NAD(+)], cytoplasmic (Gpd1, Q5DTS5); 1-Acyl-sn-glycerol-3-phosphate acyltransferase epsilon (Agpat5, Q9D1E8); 1-acyl-sn-glycerol-3-phosphate acyltransferase epsilon (Agpat5, Q8CGN6); Phosphatidate cytidylyltransferase 2 (Cds2, Q99L43); Phosphatidate cytidylyltransferase 2 (Cds2, Q6NSU1); CDP-diacylglycerol--glycerol-3-phosphate 3-phosphatidyltransferase, mitochondrial (Pgs1, Q8BHF7); CDP-diacylglycerol--glycerol-3-phosphate 3-phosphatidyltransferase, mitochondrial (Pgs1, Q8R4R7); Phosphatidylglycerophosphatase and protein-tyrosine phosphatase 1 (Ptpmt1, Q66GT5); Phosphatidylglycerophosphatase and protein-tyrosine phosphatase 1 (Ptpmt1, Q9D622); Glycerol-3-phosphate acyltransferase; Cardiolipin synthase

## Genes in the diagram
Gpam, Crls1

## Metabolites
CDP-DG(i-12:0/i-12:0); Coenzyme A; Cytidine monophosphate; Cytidine triphosphate; Dihydroxyacetone phosphate; Glycerol 3-phosphate; Hydrogen Ion; Isododecanoyl-CoA; LysoPA(i-12:0/0:0); NAD; NADH; PA(i-12:0/i-12:0); PG(16:0/16:0); PGP(i-12:0/i-12:0); Phosphate; Pyrophosphate; Water

## References
PMID 3027100, PMID 3755721, PMID 3015943, PMID 1721057, PMID 16682971, PMID 16141072